638 (emmaatlls/git_repository_emma): TCA cycle
Organism: an organism or community that the file does not name
3 reactions and 2 genes.
The model file names no subsystems; reactions are grouped by the subsystem or pathway that their identifiers have in BiGG, VMH, KEGG or MetaCyc, so a group may be only a fragment of its pathway.

1. Pyruvate carboxylase, EC 6.4.1.1
   ATP + Bicarbonate + Pyruvate -> ADP + H+ + Oxaloacetate + Phosphate  (cytosol)
   Genes: PIEJJB_00319

2. Pyruvate dehydrogenase (dihydrolipoamide dehydrogenase) reversible, EC 1.8.1.4
   Dihydrolipoamide + Nicotinamide adenine dinucleotide -> H+ + Lipoamide + Nicotinamide adenine dinucleotide - reduced  (cytosol)

3. Oxoglutarate dehydrogenase (lipoamide), EC 1.2.4.2
   2-Oxoglutarate + H+ + Lipoamide <-> CO2 + S Succinyldihydrolipoamide  (cytosol)
   Genes: PIEJJB_03481